Xenobiotics metabolism in Enterococcus faecalis CH188
Subsystem of AGORA2 Enterococcus faecalis CH188, a genome-scale metabolic model of Enterococcus faecalis CH188, version 2.01. It holds 36 reactions and 33 genes.

reaction | equation | compartment | EC | gene rule | PMID
AIZLCS: 5-Amino-4-imidazole carboxylate synthase | 5-Aminoimidazole + Carbon dioxide <=> 4-Amino-5-imidazolecarboxylic acid + proton | cytosol | - | WP_002380142.1 | -
APOR: alcophosphamide:NAD+ oxidoreductase | Aldophosphamide + proton + Nicotinamide adenine dinucleotide - reduced <=> Alcophosphamide + Nicotinamide adenine dinucleotide | cytosol | - | EFNG_RS11970 or WP_002380323.1 or WP_002380965.1 or EFNG_RS08695 | -
CBZALDDH: 2-carboxybenzaldehyde dehydrogenase | Water + Nicotinamide adenine dinucleotide + o-Formylbenzoic acid <=> 2 proton + Nicotinamide adenine dinucleotide - reduced + Phthalate | cytosol | - | EFNG_RS10160 or WP_002381968.1 | -
CHMSADC: 3-Carboxy-2-hydroxymuconate semialdehyde decarboxylase | 2-Hydroxymuconate semialdehyde + Carbon dioxide <=> 3-Carboxy-2-hydroxymuconate semialdehyde + proton | cytosol | - | WP_002380142.1 | -
CHNZALDL: Cyanohydrin benzaldehyde-lyase | Cyanohydrin <=> hydrogen cyanide + Ketone | cytosol | - | WP_002354907.1 or WP_002380575.1 or WP_002392887.1 | -
CIAH: cyclic-imide amidohydrolase (decyclicizing) | Water + 2,5-Pyrroledione <=> proton + Maleamate | cytosol | - | WP_002380645.1 or EFNG_RS15825 | -
CLPMC: Bis(4-chlorophenyl)methane carboxylase | Bis(4-chlorophenyl)methane + Carbon dioxide <=> Bis(4-chlorophenyl)acetate + proton | cytosol | - | WP_002380142.1 | -
CLPOR: cis-3-Chloro-2-propene-1-ol:NAD+ oxidoreductase | cis-3-Chloro-2-propene-1-ol + Nicotinamide adenine dinucleotide <=> cis-3-Chloroallyl aldehyde + proton + Nicotinamide adenine dinucleotide - reduced | cytosol | - | EFNG_RS08695 or WP_002380965.1 or EFNG_RS11970 or WP_002380323.1 | -
CMZNH: Cyromazine hydrolase | Cyclopropylmelamine + Water + proton <=> N-Cyclopropylammeline + Ammonium | cytosol | - | EFNG_RS15375 | -
CPAMLNH: N-Cyclopropylammeline Hydrolase | N-Cyclopropylammeline + Water + proton <=> N-Cyclopropylammelide + Ammonium | cytosol | - | EFNG_RS15375 | -
CPALDH: N-Cyclopropylammelide Hydrolase | N-Cyclopropylammelide + Water + proton <=> Cyanuric acid + Cyclopropylamine | cytosol | - | EFNG_RS15375 | -
CSPRNAH: Cephalosporin-C acetylhdrolase | Cephalosporin C + Water <=> Acetate + Deacetylcephalosporin C + proton | cytosol | - | WP_002383919.1 | -
DCMTHCL: Dichloromethane chloride-lyase (chloride-hydrolysing) | Dichloromethane + Water <=> 2 Hydrochloric Acid + formaldehyde | cytosol | - | EFNG_RS16260 | -
FALDOR: formaldehyde:NAD+ oxidoreductase (mycothiol-formylating) | formaldehyde + Mycothiol + Nicotinamide adenine dinucleotide <=> proton + Nicotinamide adenine dinucleotide - reduced + S-Formylmycothiol | cytosol | - | WP_002381968.1 or EFNG_RS10160 | -
DHFUAH: 5,6-dihydro-5-fluorouracil amidohydrolase | 5,6-Dihydro-5-fluorouracil + Water <=> alpha-Fluoro-beta-ureidopropionic acid + proton | cytosol | - | EFNG_RS17110 | -
DOFCAH: 5-deoxy-5-fluorocytidine aminohydrolase | 5-Deoxy-5-fluorocytidine + Water + proton <=> 5-Deoxy-5-fluorouridine + Ammonium | cytosol | - | EFNG_RS09075 | -
FASPH: N-Formimino-L-aspartate hydroxylase | N-Formimino-L-aspartate <=> Water + Imidazolone acetate | cytosol | - | WP_002405849.1 or EFNG_RS18400 or EFNG_RS09340 | -
FASPIH: N-Formimino-L-aspartate iminohydrolase | Water + N-Formimino-L-aspartate <=> N-Formyl-L-aspartate + Ammonium | cytosol | - | EFNG_RS18465 | -
FUMNPRT: 5-fluorouridine monophosphate:diphosphate phospho-alpha-D-ribosyl-transferase | 5-Fluorouracil + proton + 5-Phospho-alpha-D-ribose 1-diphosphate <=> 5-Fluorouridine monophosphate + Diphosphate | cytosol | - | EFNG_RS12685 or WP_002393350.1 or WP_002380367.1 | -
HCHAH: 2-Hydroxy-cyclohexan-1-one amidohydrolase | epsilon-Caprolactam + Water <=> 6-Aminohexanoate | cytosol | - | EFNG_RS18400 or WP_002405849.1 or EFNG_RS09340 | -
HIPDC: 2-Hydroxyisophthalate Decarboxylase | proton + 2-Hydroxy-1,3-benzenedicarboxylic acid <=> Carbon dioxide + Salicylic acid, o-Hydroxybenzoic acid | cytosol | - | WP_002380142.1 | -
HMR_7038: Trichloroethanol:NAD+ Oxidoreductase | Chloral Hydrate + proton + Nicotinamide adenine dinucleotide - reduced => Trichloroethanol + Water + Nicotinamide adenine dinucleotide | cytosol | 1.1.1.1 | EFNG_RS11970 or WP_002380323.1 or EFNG_RS08695 or WP_002380965.1 | -
HMSALDOR: 4-Hydroxymethylsalicylaldehyde: NAD+ Oxidoreductase | 2-Hydroxy-4-hydroxymethyl-benzaldehyde + Water + Nicotinamide adenine dinucleotide <=> 4-Hydroxymethylsalicylate + 2 proton + Nicotinamide adenine dinucleotide - reduced | cytosol | - | EFNG_RS10160 or WP_002381968.1 | -
HNALDOR: 1-Hydroxy-2-naphthaldehyde: NAD+ Oxidoreductase | 1-Hydroxy-2-naphthaldehyde + Water + Nicotinamide adenine dinucleotide <=> 1-Hydroxy-2-naphthoate + 2 proton + Nicotinamide adenine dinucleotide - reduced | cytosol | - | WP_002381968.1 or EFNG_RS10160 | -
HPTHOOR: 4-hydroxy-5-phenyltetrahydro-1,3-oxazin-2-one:NAD+ oxidoreductase | 4-Hydroxy-5-phenyltetrahydro-1,3-oxazin-2-one + Nicotinamide adenine dinucleotide <=> 5-Phenyl-1,3-oxazinane-2,4-dione + proton + Nicotinamide adenine dinucleotide - reduced | cytosol | - | EFNG_RS11970 or WP_002380323.1 or WP_002380965.1 or EFNG_RS08695 | -
MDOCPPT: ATP:5-methyldeoxycytidine-5-phosphate phosphotransferase | ATP + Deoxy-5-methylcytidylate <=> 5-Methyldeoxycytidine diphosphate + ADP | cytosol | - | WP_002356761.1 | -
MSALDOR: 3-Methylsalicylaldehyde: NAD+ Oxidoreductase | Water + 2-Hydroxy-3-methylbenzaldehyde + Nicotinamide adenine dinucleotide <=> 3-Methylsalicylate + 2 proton + Nicotinamide adenine dinucleotide - reduced | cytosol | - | WP_002381968.1 or EFNG_RS10160 | -
NPTHALDOR: 1-Naphthaldehyde: NAD+ Oxidoreductase | 1-Naphthaldehyde + Water + Nicotinamide adenine dinucleotide <=> alpha-Naphthoic acid + 2 proton + Nicotinamide adenine dinucleotide - reduced | cytosol | - | WP_002381968.1 or EFNG_RS10160 | -
NPTHLTOR: 2-Naphthaldehyde: NAD+ Oxidoreductase | 2-Naphthaldehyde + Water + Nicotinamide adenine dinucleotide <=> beta-Naphthoic acid + 2 proton + Nicotinamide adenine dinucleotide - reduced | cytosol | - | EFNG_RS10160 or WP_002381968.1 | -
PCNH: Penicillin hydrolase | Water + Penicillin <=> proton + Penicilloic acid | cytosol | - | EFNG_RS17110 | -
PNCLNH: Penicillin G Hydrolase | Water + Penicillin G => Benzylpenicilloic acid + proton | cytosol | - | EFNG_RS17110 | -
PPDMCOR: 2-phenyl-1,3-propanediol monocarbamate:NAD+ oxidoreductase | 2-Phenyl-1,3-propanediol monocarbamate + Nicotinamide adenine dinucleotide <=> 3-Carbamoyl-2-phenylpropionaldehyde + proton + Nicotinamide adenine dinucleotide - reduced | cytosol | - | WP_002380323.1 or EFNG_RS11970 or WP_002380965.1 or EFNG_RS08695 | -
SMCNPT: ATP:streptomycin 6-phosphotransferase | ATP + Streptomycin <=> ADP + Streptomycin 6-phosphate | cytosol | - | WP_002355594.1 or EFNG_RS08000 | -
TCLPOR: trans-3-Chloro-2-propene-1-ol:NAD+ oxidoreductase | Nicotinamide adenine dinucleotide + trans-3-Chloro-2-propene-1-ol <=> proton + Nicotinamide adenine dinucleotide - reduced + trans-3-Chloroallyl aldehyde | cytosol | - | EFNG_RS08695 or WP_002380965.1 or WP_002380323.1 or EFNG_RS11970 | -
TIMNPOR: 6-thioinosine 5-monophosphate:NAD+ oxidoreductase | 6-Thioinosine 5-monophosphate + Water + Nicotinamide adenine dinucleotide <=> 6-Thioxanthine 5-monophosphate + proton + Nicotinamide adenine dinucleotide - reduced | cytosol | - | WP_002355966.1 | -
VMCNPT: ATP:viomycin O-phosphotransferase | ATP + Viomycin <=> ADP + proton + O-Phosphoviomycin | cytosol | - | WP_002356498.1 or WP_002363181.1 or WP_002405745.1 or WP_002380662.1 or EFNG_RS15195 | -

Genes: WP_002380142.1, EFNG_RS11970, WP_002380323.1, WP_002380965.1, EFNG_RS08695, EFNG_RS10160, WP_002381968.1, WP_002354907.1, WP_002380575.1, WP_002392887.1, WP_002380645.1, EFNG_RS15825, EFNG_RS15375, WP_002383919.1, EFNG_RS16260, EFNG_RS17110, EFNG_RS09075, WP_002405849.1, EFNG_RS18400, EFNG_RS09340, EFNG_RS18465, EFNG_RS12685, WP_002393350.1, WP_002380367.1, WP_002356761.1, WP_002355594.1, EFNG_RS08000, WP_002355966.1, WP_002356498.1, WP_002363181.1, WP_002405745.1, WP_002380662.1, EFNG_RS15195